One subsystem of Alcanivorax-pacificus (paromita98/RECONSTRUCTION-OF-GENOME-SCALE-METABOLIC-MODEL), a genome-scale metabolic model of Isoalcanivorax pacificus: 25 reactions and 10 genes.

1. 2,5-dioxopentanoate:NADP+ 5-oxidoreductase, EC 1.2.1.3, 1.1.1.70
   H2O + NADP + 2,5-Dioxopentanoate <-> 2 H+ + 2-Oxoglutarate + NADPH  (cytosol)
   Genes: NZ_CP004387_1_122227_120842 or NZ_CP004387_1_1313440_1312046 or NZ_CP004387_1_1556292_1557737 or NZ_CP004387_1_1605592_1607118 or NZ_CP004387_1_2084304_2082997 or NZ_CP004387_1_2840648_2839215 or NZ_CP004387_1_773321_771885

2. Acetaldehyde:NAD+ oxidoreductase, EC 1.2.1.5
   H2O + NAD + Acetaldehyde -> 2 H+ + NADH + Acetate  (cytosol)
   Genes: NZ_CP004387_1_122227_120842 or NZ_CP004387_1_1313440_1312046 or NZ_CP004387_1_1556280_1557737 or NZ_CP004387_1_1605592_1607118 or NZ_CP004387_1_2084304_2082997 or NZ_CP004387_1_773321_771885

3. 3-aminopropanal:NAD+ oxidoreductase, EC 1.2.1.5
   2 H+ + NADH + beta-Alanine <-> H2O + NAD + 3-Aminopropanal  (cytosol)
   Genes: NZ_CP004387_1_122227_120842 or NZ_CP004387_1_1313440_1312046 or NZ_CP004387_1_1556280_1557737 or NZ_CP004387_1_1605592_1607118 or NZ_CP004387_1_2084304_2082997 or NZ_CP004387_1_773321_771885

4. D-Glyceraldehyde:NAD+ oxidoreductase, EC 1.2.1.3, 1.1.1.70
   H2O + NAD + D-Glyceraldehyde -> 2 H+ + NADH + Glycerate  (cytosol)
   Genes: NZ_CP004387_1_122227_120842 or NZ_CP004387_1_1313440_1312046 or NZ_CP004387_1_1556292_1557737 or NZ_CP004387_1_1605592_1607118 or NZ_CP004387_1_2084304_2082997 or NZ_CP004387_1_773321_771885

5. 4-Aminobutyraldehyde:NAD+ oxidoreductase, EC 1.2.1.3, 1.1.1.70
   H2O + NADP + 4-Aminobutanal -> 2 H+ + NADPH + GABA  (cytosol)
   Genes: NZ_CP004387_1_122227_120842 or NZ_CP004387_1_1313440_1312046 or NZ_CP004387_1_1556292_1557737 or NZ_CP004387_1_1605592_1607118 or NZ_CP004387_1_2084304_2082997 or NZ_CP004387_1_773321_771885

6. Tryptamine:oxygen oxidoreductase(deaminating)(flavin-containing), EC 1.4.3.22
   H2O + O2 + Tryptamine -> NH3 + H2O2 + Indoleacetaldehyde  (cytosol)

7. Indole-3-acetaldehyde:NAD+ oxidoreductase, EC 1.2.1.3, 1.1.1.70
   H2O + NAD + Indoleacetaldehyde <-> 2 H+ + NADH + Indoleacetate  (cytosol)
   Genes: NZ_CP004387_1_122227_120842 or NZ_CP004387_1_1313440_1312046 or NZ_CP004387_1_1556292_1557737 or NZ_CP004387_1_1605592_1607118 or NZ_CP004387_1_2084304_2082997 or NZ_CP004387_1_773321_771885

8. indole-3-ethanol:NADP+ oxidoreductase, EC 1.1.1.2
   NADP + Tryptophol <-> H+ + NADPH + Indoleacetaldehyde  (cytosol)
   Genes: NZ_CP004387_1_2061298_2062341

9. 4-aminobutanal:NAD+ 1-oxidoreductase, EC 1.2.1.3, 1.1.1.70
   H2O + NAD + 4-Aminobutanal -> 2 H+ + NADH + GABA  (cytosol)
   Genes: NZ_CP004387_1_122227_120842 or NZ_CP004387_1_1313440_1312046 or NZ_CP004387_1_1556292_1557737 or NZ_CP004387_1_1605592_1607118 or NZ_CP004387_1_2084304_2082997 or NZ_CP004387_1_773321_771885

10. 2-Propyn-1-al:NAD+ oxidoreductase, EC 1.2.1.3, 1.1.1.70
   H2O + NAD + 2-Propyn-1-al <-> 2 H+ + NADH + Propynoate  (cytosol)
   Genes: NZ_CP004387_1_122227_120842 or NZ_CP004387_1_1313440_1312046 or NZ_CP004387_1_1556292_1557737 or NZ_CP004387_1_1605592_1607118 or NZ_CP004387_1_2084304_2082997 or NZ_CP004387_1_773321_771885

11. D-Glucuronolactone:NAD+ oxidoreductase, EC 1.2.1.3, 1.1.1.70
   2 H2O + NAD + Glucurone -> 3 H+ + NADH + D-Glucarate  (cytosol)
   Genes: NZ_CP004387_1_122227_120842 or NZ_CP004387_1_1313440_1312046 or NZ_CP004387_1_1556292_1557737 or NZ_CP004387_1_1605592_1607118 or NZ_CP004387_1_2084304_2082997 or NZ_CP004387_1_773321_771885

12. 4-Trimethylammoniobutanal:NAD+ 1-oxidoreductase, EC 1.2.1.47
   H2O + NAD + 4-Trimethylammoniobutanal <-> 2 H+ + NADH + gamma-butyrobetaine  (cytosol)
   Genes: NZ_CP004387_1_122227_120842 or NZ_CP004387_1_1313383_1312028 or NZ_CP004387_1_1556292_1557737 or NZ_CP004387_1_1605592_1607118 or NZ_CP004387_1_2084304_2082997 or NZ_CP004387_1_2840648_2839215 or NZ_CP004387_1_773321_771885

13. 3,4-Dihydroxyphenylacetaldehyde:NAD+ oxidoreductase, EC 1.2.1.5
   H2O + NAD + Protocatechuatealdehyde <-> 2 H+ + NADH + Homoprotocatechuate  (cytosol)
   Genes: NZ_CP004387_1_122227_120842 or NZ_CP004387_1_1313440_1312046 or NZ_CP004387_1_1556280_1557737 or NZ_CP004387_1_1605592_1607118 or NZ_CP004387_1_2084304_2082997 or NZ_CP004387_1_773321_771885

14. (S)-Methylmalonate semialdehyde:NAD+ oxidoreductase, EC 1.2.1.3, 1.1.1.70
   H2O + NAD + 3-Oxo-2-methylpropanoate <-> 2 H+ + NADH + Methylmalonate  (cytosol)
   Genes: NZ_CP004387_1_122227_120842 or NZ_CP004387_1_1313440_1312046 or NZ_CP004387_1_1556292_1557737 or NZ_CP004387_1_1605592_1607118 or NZ_CP004387_1_2084304_2082997 or NZ_CP004387_1_773321_771885

15. Imidazole acetaldehyde:NAD+ oxidoreductase, EC 1.2.1.3, 1.1.1.70
   H2O + NAD + Imidazole acetaldehyde <-> 2 H+ + NADH + 4-Imidazoleacetate  (cytosol)
   Genes: NZ_CP004387_1_122227_120842 or NZ_CP004387_1_1313440_1312046 or NZ_CP004387_1_1556292_1557737 or NZ_CP004387_1_1605592_1607118 or NZ_CP004387_1_2084304_2082997 or NZ_CP004387_1_773321_771885

16. 3alpha,7alpha-Dihydroxy-5beta-cholestan-26-al:NAD+ oxidoreductase, EC 1.2.1.3, 1.1.1.70
   H2O + NAD + 3alpha,7alpha-Dihydroxy-5beta-cholestan-26-al <-> 2 H+ + NADH + 3alpha,7alpha-Dihydroxy-5beta-cholestanate  (cytosol)
   Genes: NZ_CP004387_1_122227_120842 or NZ_CP004387_1_1313440_1312046 or NZ_CP004387_1_1556292_1557737 or NZ_CP004387_1_1605592_1607118 or NZ_CP004387_1_2084304_2082997 or NZ_CP004387_1_773321_771885

17. 3,4-Dihydroxymandelaldehyde:NAD+ oxidoreductase, EC 1.2.1.5
   H2O + NAD + 3,4-Dihydroxymandelaldehyde <-> 2 H+ + NADH + Dihydroxymandelic acid  (cytosol)
   Genes: NZ_CP004387_1_122227_120842 or NZ_CP004387_1_1313440_1312046 or NZ_CP004387_1_1556280_1557737 or NZ_CP004387_1_1605592_1607118 or NZ_CP004387_1_2084304_2082997 or NZ_CP004387_1_773321_771885

18. 3-Methoxy-4-hydroxyphenylglycolaldehyde:NAD+ oxidoreductase, EC 1.2.1.5
   H2O + NAD + 3-Methoxy-4-hydroxyphenylglycolaldehyde <-> 2 H+ + NADH + Vanillylmandelic acid  (cytosol)
   Genes: NZ_CP004387_1_122227_120842 or NZ_CP004387_1_1313440_1312046 or NZ_CP004387_1_1556280_1557737 or NZ_CP004387_1_1605592_1607118 or NZ_CP004387_1_2084304_2082997 or NZ_CP004387_1_773321_771885

19. 5-Hydroxyindoleacetaldehyde:NAD+ oxidoreductase, EC 1.2.1.3, 1.1.1.70
   H2O + NAD + 5-Hydroxyindoleacetaldehyde <-> 2 H+ + NADH + 5-Hydroxyindoleacetate  (cytosol)
   Genes: NZ_CP004387_1_122227_120842 or NZ_CP004387_1_1313440_1312046 or NZ_CP004387_1_1556292_1557737 or NZ_CP004387_1_1605592_1607118 or NZ_CP004387_1_2084304_2082997 or NZ_CP004387_1_773321_771885

20. N4-Acetylaminobutanal:NAD+ oxidoreductase, EC 1.2.1.3, 1.1.1.70
   H2O + NAD + N4-Acetylaminobutanal <-> 2 H+ + NADH + 4-Acetamidobutanoate  (cytosol)
   Genes: NZ_CP004387_1_122227_120842 or NZ_CP004387_1_1313440_1312046 or NZ_CP004387_1_1556292_1557737 or NZ_CP004387_1_1605592_1607118 or NZ_CP004387_1_2084304_2082997 or NZ_CP004387_1_773321_771885

21. Chloroacetaldehyde:NAD+ oxidoreductase, EC 1.2.1.3, 1.1.1.70
   H2O + NAD + 2-Chloroethanal <-> 2 H+ + NADH + Chloroacetic acid  (cytosol)
   Genes: NZ_CP004387_1_122227_120842 or NZ_CP004387_1_1313440_1312046 or NZ_CP004387_1_1556292_1557737 or NZ_CP004387_1_1605592_1607118 or NZ_CP004387_1_2084304_2082997 or NZ_CP004387_1_773321_771885

22. Aldehyde:NAD+ oxidoreductase, EC 1.2.1.3, 1.1.1.70
   H2O + NAD + Perillaldehyde <-> 2 H+ + NADH + Perillic acid  (cytosol)
   Genes: NZ_CP004387_1_122227_120842 or NZ_CP004387_1_1313440_1312046 or NZ_CP004387_1_1556292_1557737 or NZ_CP004387_1_1605592_1607118 or NZ_CP004387_1_2084304_2082997 or NZ_CP004387_1_773321_771885

23. 1-octanal dehydrogenase (NAD+), EC 1.2.1.3, 1.1.1.70
   H2O + NAD + octanal <-> 2 H+ + NADH + octanoate  (cytosol)
   Genes: NZ_CP004387_1_122227_120842 or NZ_CP004387_1_1313440_1312046 or NZ_CP004387_1_1556292_1557737 or NZ_CP004387_1_1605592_1607118 or NZ_CP004387_1_2084304_2082997 or NZ_CP004387_1_773321_771885

24. fatty aldehyde dehydrogenase, EC 1.2.1.3, 1.1.1.70
   H2O + NAD + 1-Octanal <-> 2 H+ + NADH + octanoate  (cytosol)
   Genes: NZ_CP004387_1_122227_120842 or NZ_CP004387_1_1313440_1312046 or NZ_CP004387_1_1556292_1557737 or NZ_CP004387_1_1605592_1607118 or NZ_CP004387_1_2084304_2082997 or NZ_CP004387_1_773321_771885

25. 3-Butyn-1-al:NAD+ oxidoreductase, EC 1.2.1.3, 1.1.1.70
   H2O + NAD + 3-Butyn-1-al <-> 2 H+ + NADH + 3-Butynoate  (cytosol)
   Genes: NZ_CP004387_1_122227_120842 or NZ_CP004387_1_1313440_1312046 or NZ_CP004387_1_1556292_1557737 or NZ_CP004387_1_1605592_1607118 or NZ_CP004387_1_2084304_2082997 or NZ_CP004387_1_773321_771885

Subsystem: L-tryptophan degradation X (mammalian, via tryptamine)